One subsystem of RAW264_7_v2 (chebaleksandr/MACROPHAGE_BI_2018), a genome-scale metabolic model of Mus musculus: 19 reactions and 11 genes.

reaction | equation | compartment | EC | gene rule | PMID
Folate reductase | Folate + NADPH => 7;8-Dihydrofolate + NADP+ | cytoplasm | 1.5.1.3 | Dhfr | -
Dihydrofolate reductase | 7;8-Dihydrofolate + H+ + NADPH <=> NADP+ + 5;6;7;8-Tetrahydrofolate | cytoplasm | 1.5.1.3 | Dhfr | -
FTHFL | ATP + Formate + 5;6;7;8-Tetrahydrofolate => 10-Formyltetrahydrofolate + ADP + Phosphate | cytoplasm | - | (Mthfd1) or (S0001) | -
10-formyltetrahydrofolate:NADP+ oxidoreductase | 10-Formyltetrahydrofolate + H2O + NADP+ => CO2 + H+ + NADPH + 5;6;7;8-Tetrahydrofolate | cytoplasm | 1.5.1.6 | Aldh1l1 | -
Methenyltetrahydrofolate cyclohydrolase | H2O + 5;10-Methenyltetrahydrofolate <=> 10-Formyltetrahydrofolate + H+ | cytoplasm | 1.5.1.15, 3.5.4.9 | (Mthfd1) or (S0001) or (S0001) | -
Folylpolyglutamate synthetase (DHF), mitochondrial | 4 ATP + 7;8-Dihydrofolate + 4 L-Glutamate => pentaglutamyl folate (DHF) + 4 ADP + 4 H+ + 4 Phosphate | mitochondrion | - | Fpgs | -
Folylpolyglutamate  synthetase (DHF), mitochondrial | pentaglutamyl folate (DHF) + ATP + L-Glutamate => haxglutamyl folate (DHF) + ADP + H+ + Phosphate | mitochondrion | - | Fpgs | -
Formimidoyltransferase cyclodeaminase reversible | 5-Formiminotetrahydrofolate + 2 H+ => 5;10-Methenyltetrahydrofolate + Ammonium | cytoplasm | 4.3.1.4 | (Ftcd) or (Ftcd) | -
Methylenetetrahydrofolate dehydrogenase (NADP) | 5;10-Methenyltetrahydrofolate + NADPH => 5;10-Methylenetetrahydrofolate + NADP+ | cytoplasm | 1.5.1.5 | Mthfd1 | -
MTHFD2 | 5;10-Methylenetetrahydrofolate + NAD+ <=> 5;10-Methenyltetrahydrofolate + NADH | cytoplasm | 1.5.1.15 | (Mthfd2) or (Mthfd2l) | -
5 10 methylenetetrahydrofolatereductase  NADPH | 2 H+ + 5;10-Methylenetetrahydrofolate + NADPH => 5-Methyltetrahydrofolate + NADP+ | cytoplasm | 1.5.1.20 | Mthfr | -
FTHFLm | ATP + Formate + 5;6;7;8-Tetrahydrofolate => 10-Formyltetrahydrofolate + ADP + Phosphate | mitochondrion | - | Mthfd1l | -
Folylpolyglutamate synthetase (10fthf), mitochondrial | 10-Formyltetrahydrofolate + 4 ATP + 4 L-Glutamate => 10-formyltetrahydrofolate-[Glu](5) + 4 ADP + 4 H+ + 4 Phosphate | mitochondrion | - | Fpgs | -
Methenyltetrahydrifikate cyclohydrolase  mitochondrial | H2O + 5;10-Methenyltetrahydrofolate <=> 10-Formyltetrahydrofolate + H+ | mitochondrion | 1.5.1.15, 3.5.4.9 | (Mthfd1l) or (Mthfd2) | -
Gamma-glutamyl hydrolase (10FTHF5GLU), lysosomal | 10-formyltetrahydrofolate-[Glu](5) + 4 H2O => 10-Formyltetrahydrofolate + 4 L-Glutamate | lysosome | - | Ggh | -
Gamma-glutamyl hydrolase (6DHF), lysosomal | haxglutamyl folate (DHF) + H2O => pentaglutamyl folate (DHF) + L-Glutamate | lysosome | - | Ggh | -
Gamma-glutamyl hydrolase (5DHF), lysosomal | pentaglutamyl folate (DHF) + 4 H2O => 7;8-Dihydrofolate + 4 L-Glutamate | lysosome | - | Ggh | -
Methylenetetrahydrofolate dehydrogenase (NAD), mitochondrial | 5;10-Methylenetetrahydrofolate + NAD+ <=> 5;10-Methenyltetrahydrofolate + NADH | mitochondrion | 1.5.1.15 | Mthfd2 | -
Methylenetetrahydrofolate dehydrogenase  NADP   mitochondrial | 5;10-Methylenetetrahydrofolate + NADP+ <=> 5;10-Methenyltetrahydrofolate + NADPH | mitochondrion | 1.5.1.5 | (Mthfd1l) or (Mthfd2) | -

Subsystem: Folate Metabolism